Amino sugar and nucleotide sugar metabolism - Mycobacterium tuberculosis variant microti
KEGG pathway mmic00520
Organism: Mycobacterium tuberculosis variant microti (Prokaryotes > Bacteria > Actinomycetota > Mycobacterium)
Projected from a reference pathway through KEGG orthologs, so not all of it need apply to this organism.
Class: Metabolism > Glycan biosynthesis and metabolism

UDP-MurNAc biosynthesis, Fru-6P => UDP-MurNAc (module M00995, complete in this genome):
(1) D-Fructose 6-phosphate => D-Glucosamine 6-phosphate. L-Glutamine + D-Fructose 6-phosphate <=> L-Glutamate + D-Glucosamine 6-phosphate (R00768, EC 2.6.1.16). Catalysed by glutamine---fructose-6-phosphate transaminase (isomerizing): RN08_3798.
(2) D-Glucosamine 6-phosphate <=> alpha-D-Glucosamine 1-phosphate. alpha-D-Glucosamine 1-phosphate <=> D-Glucosamine 6-phosphate (R02060, EC 5.4.2.10). Catalysed by phosphoglucosamine mutase: RN08_3803.
(3) alpha-D-Glucosamine 1-phosphate => N-Acetyl-alpha-D-glucosamine 1-phosphate. Acetyl-CoA + alpha-D-Glucosamine 1-phosphate <=> CoA + N-Acetyl-alpha-D-glucosamine 1-phosphate (R05332, EC 2.3.1.157). Catalysed by bifunctional UDP-N-acetylglucosamine pyrophosphorylase / glucosamine-1-phosphate N-acetyltransferase: RN08_1137.
(4) N-Acetyl-alpha-D-glucosamine 1-phosphate => UDP-N-acetyl-alpha-D-glucosamine. UTP + N-Acetyl-alpha-D-glucosamine 1-phosphate <=> Diphosphate + UDP-N-acetyl-alpha-D-glucosamine (R00416, EC 2.7.7.23). Catalysed by bifunctional UDP-N-acetylglucosamine pyrophosphorylase / glucosamine-1-phosphate N-acetyltransferase: RN08_1137.
(5) UDP-N-acetyl-alpha-D-glucosamine => UDP-N-acetyl-3-(1-carboxyvinyl)-D-glucosamine. Phosphoenolpyruvate + UDP-N-acetyl-alpha-D-glucosamine <=> UDP-N-acetyl-3-(1-carboxyvinyl)-D-glucosamine + Orthophosphate (R00660, EC 2.5.1.7). Catalysed by UDP-N-acetylglucosamine 1-carboxyvinyltransferase: RN08_1472.
(6) UDP-N-acetyl-3-(1-carboxyvinyl)-D-glucosamine => UDP-N-acetylmuramate. UDP-N-acetylmuramate + NAD+ <=> UDP-N-acetyl-3-(1-carboxyvinyl)-D-glucosamine + NADH + H+ (R03191, EC 1.3.1.98). Catalysed by UDP-N-acetylmuramate dehydrogenase: RN08_0536. Alternatively: UDP-N-acetylmuramate + NADP+ <=> UDP-N-acetyl-3-(1-carboxyvinyl)-D-glucosamine + NADPH + H+ (R03192, EC 1.3.1.98). Catalysed by UDP-N-acetylmuramate dehydrogenase: RN08_0536.

UDP-Glc biosynthesis, Glc => UDP-Glc (module M00549, complete in this genome):
(1) alpha-D-Glucose => alpha-D-Glucose 6-phosphate. ATP + alpha-D-Glucose <=> ADP + alpha-D-Glucose 6-phosphate (R01786, EC 2.7.1.2). Catalysed by glucokinase: RN08_0725. Alternatively: Polyphosphate + alpha-D-Glucose <=> Polyphosphate + alpha-D-Glucose 6-phosphate (R02189, EC 2.7.1.63). Catalysed by polyphosphate glucokinase: RN08_2987.
(2) alpha-D-Glucose 6-phosphate <=> D-Glucose 1-phosphate. D-Glucose 1-phosphate <=> alpha-D-Glucose 6-phosphate (R00959, EC 5.4.2.2). Catalysed by phosphoglucomutase: RN08_3379.
(3) D-Glucose 1-phosphate <=> UDP-glucose. UTP + D-Glucose 1-phosphate <=> Diphosphate + UDP-glucose (R00289, EC 2.7.7.9). Catalysed by UTP--glucose-1-phosphate uridylyltransferase: RN08_1109.

GDP-Man biosynthesis, Fru-6P => GDP-Man (module M01000, complete in this genome):
(1) D-Fructose 6-phosphate <=> D-Mannose 6-phosphate. D-Mannose 6-phosphate <=> D-Fructose 6-phosphate (R00772, EC 5.3.1.8). Catalysed by mannose-6-phosphate isomerase: RN08_3591.
(2) D-Mannose 6-phosphate <=> D-Mannose 1-phosphate (R01818, EC 5.4.2.8). Catalysed by phosphomannomutase: RN08_3593, RN08_3650.
(3) D-Mannose 1-phosphate <=> GDP-mannose. GTP + D-Mannose 1-phosphate <=> Diphosphate + GDP-mannose (R00885, EC 2.7.7.13). Catalysed by mannose-1-phosphate guanylyltransferase: RN08_3600.

UDP-Gal biosynthesis, Gal => UDP-Gal (module M00554, complete in this genome):
(1) alpha-D-Galactose => alpha-D-Galactose 1-phosphate. ATP + alpha-D-Galactose <=> ADP + alpha-D-Galactose 1-phosphate (R01092, EC 2.7.1.6). Catalysed by galactokinase: RN08_0693.
(2) alpha-D-Galactose 1-phosphate <=> UDP-alpha-D-galactose. UDP-glucose + alpha-D-Galactose 1-phosphate <=> D-Glucose 1-phosphate + UDP-alpha-D-galactose (R00955, EC 2.7.7.12). Catalysed by UDPglucose--hexose-1-phosphate uridylyltransferase: RN08_0692.

UDP-Galf biosynthesis, UDP-Glc => UDP-Galf (module M01004, complete in this genome):
(1) UDP-glucose <=> UDP-alpha-D-galactose (R00291, EC 5.1.3.2). Catalysed by UDP-glucose 4-epimerase: RN08_0560, RN08_4007.
(2) UDP-alpha-D-galactose <=> UDP-alpha-D-galactofuranose (R00505, EC 5.4.99.9). Catalysed by UDP-galactopyranose mutase: RN08_4203.

Further reactions:
UDP-glucose => UDP-glucuronate. UDP-glucose + H2O + 2 NAD+ <=> UDP-glucuronate + 2 NADH + 2 H+ (R00286, EC 1.1.1.22). Catalysed by UDPglucose 6-dehydrogenase: RN08_0365.
N-Acetyl-D-glucosamine 6-phosphate => D-Glucosamine 6-phosphate. N-Acetyl-D-glucosamine 6-phosphate + H2O <=> D-Glucosamine 6-phosphate + Acetate (R02059, EC 3.5.1.25). Catalysed by N-acetylglucosamine-6-phosphate deacetylase: RN08_3678.
Chitobiose => N-Acetyl-D-glucosamine. Chitobiose + H2O <=> 2 N-Acetyl-D-glucosamine (R00022, EC 3.2.1.52). Catalysed by beta-N-acetylhexosaminidase: RN08_0269.
alpha-D-Glucose 6-phosphate <=> beta-D-Fructose 6-phosphate (R02740, EC 5.3.1.9). Catalysed by glucose-6-phosphate isomerase: RN08_1053.
alpha-D-Glucose 6-phosphate <=> D-Fructose 6-phosphate (R13199, EC 5.3.1.9). Catalysed by glucose-6-phosphate isomerase: RN08_1053.
D-Glucose 1-phosphate <=> ADP-glucose. ATP + D-Glucose 1-phosphate <=> Diphosphate + ADP-glucose (R00948, EC 2.7.7.27). Catalysed by glucose-1-phosphate adenylyltransferase: RN08_1356.
D-Glucose 1-phosphate => dTDP-glucose. dTTP + D-Glucose 1-phosphate <=> Diphosphate + dTDP-glucose (R02328, EC 2.7.7.24). Catalysed by glucose-1-phosphate thymidylyltransferase: RN08_0376.
UDP-L-arabinose <=> UDP-L-arabinofuranose (R09009, EC 5.4.99.9). Catalysed by UDP-galactopyranose mutase: RN08_4203.

Modules complete in this genome:
UDP-Glc biosynthesis, Glc => UDP-Glc (M00549)
UDP-Gal biosynthesis, Gal => UDP-Gal (M00554)
UDP-GlcNAc biosynthesis, prokaryotes, Fru-6P => UDP-GlcNAc (M00909)
UDP-MurNAc biosynthesis, Fru-6P => UDP-MurNAc (M00995)
UDP-Galf biosynthesis, UDP-Glc => UDP-Galf (M01004)
GDP-Man biosynthesis, Fru-6P => GDP-Man (M01000)
